SRR9206185.asm1 (Gibbons-Lab/2021_microbiome_course_data): Anaplerotic Reactions
Organism: an organism or community that the file does not name
4 reactions and 4 genes.
The model file names no subsystems; reactions are grouped by the subsystem or pathway that their identifiers have in BiGG, VMH, KEGG or MetaCyc, so a group may be only a fragment of its pathway.

1. Malic enzyme (NAD), EC 1.1.1.38, 1.1.1.39
   L-Malate + NAD+ → CO2 + NADH + Pyruvate  (cytosol)
   Genes: k141_127_8

2. Malic enzyme (NADP), EC 1.1.1.40
   L-Malate + NADP+ → CO2 + NADPH + Pyruvate  (cytosol)
   Genes: k141_127_8

3. Inorganic diphosphatase, EC 3.6.1.1
   H2O + Diphosphate → H+ + 2 Phosphate  (cytosol)
   Genes: k141_128_75 or k141_156_6

4. Phosphoenolpyruvate carboxykinase, EC 4.1.1.49
   ATP + Oxaloacetate → ADP + CO2 + Phosphoenolpyruvate  (cytosol)
   Genes: k141_130_31

Genes: k141_127_8, k141_128_75, k141_156_6, k141_130_31